One subsystem of 588.252 (emmamglass/ProbioticsAndWomensHealth), a genome-scale metabolic model of Providencia stuartii: 22 reactions and 36 genes.
The model file names no subsystems; reactions are grouped by the subsystem or pathway that their identifiers have in BiGG, VMH, KEGG or MetaCyc, so a group may be only a fragment of its pathway.
The model names genes by KEGG entries, such as pvc:G3341_03885. These are probably homologs, not this organism's own genes.

1. Succinate-Semialdehyde Dehydrogenase (Nad(P)+), EC 1.2.1.16, 1.2.1.79
   4-Oxobutanoate + H2O + NADP ⇌ NADPH + Succinate + 2 H+  (cytosol)
   Genes: pvc:G3341_03885 or ecle:ECNIH2_24840 or pvc:G3341_02925

2. Succinate-semialdehyde dehydrogenase, EC 1.2.1.16, 1.2.1.24
   H2O + NAD + 4-Oxobutanoate ⇌ NADH + Succinate + 2 H+  (cytosol)
   Genes: pvc:G3341_03885 or ecle:ECNIH2_24840 or pvc:G3341_02925

3. (S)-1-Pyrroline-5-Carboxylate:Nadp+ Oxidoreductase, EC 1.5.1.12
   2 H2O + NADP + 1-Pyrroline-5-carboxylate ⇌ NADPH + L-Glutamate + H+  (cytosol)
   Genes: pvc:G3341_13230

4. Glucosamine--Fructose-6-Phosphate Aminotransferase (Isomerizing), EC 2.6.1.16
   L-Glutamine + D-fructose-6-phosphate ⇌ L-Glutamate + D-Glucosamine phosphate  (cytosol)
   Genes: pvc:G3341_00120 or lfu:HR49_19875 or red:roselon_00100

5. GOGAT, EC 1.4.1.13
   NADP + 2 L-Glutamate ⇌ NADPH + 2-Oxoglutarate + L-Glutamine + H+  (cytosol)
   Genes: pvc:G3341_16450 or pvc:G3341_16445

6. Glutamate Dehydrogenase 2, EC 1.4.1.3, 1.4.1.4
   H2O + NADP + L-Glutamate ⇌ NADPH + NH3 + 2-Oxoglutarate + H+  (cytosol)
   Genes: pvc:G3341_16450 or pvc:G3341_16445 or pvc:G3341_00470

7. ALT, EC 2.6.1.2
   2-Oxoglutarate + L-Alanine ⇌ Pyruvate + L-Glutamate  (cytosol)
   Genes: lhk:LHK_02491 or pvc:G3341_08095

8. L-Alanine:NAD+ oxidoreductase (deaminating), EC 1.4.1.1
   H2O + NAD + L-Alanine ⇌ NADH + NH3 + Pyruvate + H+  (cytosol)
   Genes: bson:S101395_04104

9. 2-oxoglutarate-glutamate aminotransferase, EC 2.6.1.1
   2-Oxoglutarate + L-Aspartate ⇌ L-Glutamate + Oxaloacetate  (cytosol)
   Genes: pvc:G3341_14070

10. 1-Pyrroline-5-Carboxylate Dehydrogenase, EC 1.5.1.12
   2 H2O + NAD + 1-Pyrroline-5-carboxylate ⇌ NADH + L-Glutamate + H+  (cytosol)
   Genes: pvc:G3341_13230

11. GLUDC, EC 4.1.1.15
   L-Glutamate + H+ → GABA + CO2  (cytosol)
   Genes: pvc:G3341_04080

12. Glutamate-Ammonia Ligase, EC 6.3.1.2
   ATP + NH3 + L-Glutamate → ADP + Phosphate + L-Glutamine + H+  (cytosol)
   Genes: pvc:G3341_01220

13. GLUN, EC 3.5.1.2, 3.5.1.38, 6.3.5.4
   H2O + L-Glutamine → NH3 + L-Glutamate  (cytosol)
   Genes: hht:F506_08165 or pvc:G3341_04140 or haxi:HAALTHF_04080n or pvc:G3341_03225 or fto:X557_09730 or pvc:G3341_03220 or fper:ACH24_05655

14. 2-Oxosuccinamate amidohydrolase, EC 3.5.1.-, 3.5.1.3
   2-Oxosuccinamate + H2O ⇌ NH3 + Oxaloacetate  (cytosol)
   Genes: psx:DR96_2356 or hgn:E6W36_08880

15. 2-Oxoglutaramate amidohydrolase, EC 3.5.1.-, 3.5.1.111, 3.5.1.3
   2-Oxoglutaramate + H2O ⇌ NH3 + 2-Oxoglutarate  (cytosol)
   Genes: psx:DR96_2356 or hgn:E6W36_08880

16. L-Aspartate ammonia-lyase, EC 3.5.1.38, 4.3.1.1
   L-Aspartate ⇌ NH3 + Fumarate  (cytosol)
   Genes: pvc:G3341_17025 or nev:NTE_00759

17. 2-(Nomega-L-arginino)succinate arginine-lyase (fumarate-forming), EC 4.3.2.1
   L-Argininosuccinate ⇌ L-Arginine + Fumarate  (cytosol)
   Genes: sbf:JCM31447_02640 or pvc:G3341_18820

18. ASNN, EC 3.5.1.1, 3.5.1.38
   L-Asparagine + H2O → NH3 + L-Aspartate  (cytosol)
   Genes: oan:Oant_0630 or pvc:G3341_14240 or hht:F506_08165 or pvc:G3341_09770

19. Aspartate Racemase, EC 5.1.1.13
   L-Aspartate ⇌ D-Aspartate  (cytosol)
   Genes: pvc:G3341_11540

20. L-Aspartate:ammonia ligase (AMP-forming), EC 6.3.1.1, 6.3.5.4
   ATP + NH3 + L-Aspartate → PPi + AMP + 2 H+ + L-Asparagine  (cytosol)
   Genes: pvc:G3341_00195

21. L-ASPARTATE-OXIDASE-RXN, EC 1.4.3.16, 1.4.3.2
   H2O + O2 + L-Aspartate → NH3 + H2O2 + Oxaloacetate  (cytosol)
   Genes: pvc:G3341_07000

22. ARGSS, EC 6.3.4.5
   Citrulline + ATP + L-Aspartate → PPi + AMP + 2 H+ + L-Argininosuccinate  (cytosol)
   Genes: pvc:G3341_18825

Subsystem: Alanine, aspartate and glutamate metabolism